One subsystem of 2022527.0 (lanl/friendlyNets), a genome-scale metabolic model of Prevotella sp. 885: 16 reactions and 3 genes.
The model file names no subsystems; reactions are grouped by the subsystem or pathway that their identifiers have in BiGG, VMH, KEGG or MetaCyc, so a group may be only a fragment of its pathway.

- Cob(I)yrinate diamide + ATP + H+ => Triphosphate + Adenosyl cobyrinate diamide in the cytosol. ATP:cob(I)yrinic acid-a,c-diamide Cobeta-adenosyltransferase (EC 2.5.1.17), encoded by WP_176452168.1.
- tRNA-Glu + ATP + L-Glutamate => L-Glutamyl-tRNA-Glu + PPi + AMP + H+ in the cytosol. L-Glutamate:tRNA(Glu) ligase (AMP-forming) (EC 6.1.1.17, 6.1.1.24), encoded by WP_094880108.1.
- Cobinamide + ATP + H+ => Adenosyl cobinamide + Triphosphate in the cytosol. ATP:cobinamide Cobeta-adenosyltransferase (EC 2.5.1.17), encoded by WP_176452168.1.
- ATP + Adenosyl cobinamide => Adenosyl cobinamide phosphate + ADP + H+ in the cytosol. Adenosyl cobinamide kinase (EC 2.7.1.156), no gene assigned.
- GTP + Adenosyl cobinamide phosphate => Adenosylcobinamide-GDP + PPi + H+ in the cytosol. Adenosyl cobinamide phosphate guanyltransferase (EC 2.7.7.62), no gene assigned.
- alpha-Ribazole + Adenosylcobinamide-GDP => H+ + GMP + Calomide in the cytosol. Adenosylcobalamin 5'-phosphate synthase (EC 2.7.8.26), no gene assigned.
- ATP + Cbl => Calomide + Triphosphate in the cytosol. ATP:cob(I)alamin Co-beta-adenosyltransferase (EC 2.5.1.17), encoded by WP_176452168.1.
- 2 5-Aminolevulinate => 2 H2O + H+ + Porphobilinogen in the cytosol. 5-aminolevulinate hydro-lyase (adding 5-aminolevulinate and cyclizing; porphobilinogen-forming) (EC 4.2.1.24), no gene assigned.
- 4 Porphobilinogen + H2O => 4 NH3 + Hydroxymethylbilane in the cytosol. porphobilinogen:(4-[2-carboxyethyl]-3-[carboxymethyl]pyrrol-2-yl)methyltransferase (hydrolysing) (EC 2.5.1.61, 4.3.1.8), no gene assigned.
- Hydroxymethylbilane <=> UroporphyrinogenIII + H2O in the cytosol. Hydroxymethylbilane hydro-lyase(cyclizing) (EC 4.2.1.75), encoded by WP_094879087.1.
- 2 S-Adenosyl-L-methionine + UroporphyrinogenIII => 2 S-Adenosyl-homocysteine + H+ + Precorrin 2 in the cytosol. S-Adenosyl-L-methionine:uroporphyrin-III C-methyltransferase (EC 2.1.1.107), no gene assigned.
- Precorrin 2 + NAD => Sirohydrochlorin + NADH + 2 H+ in the cytosol. S-Adenosyl-L-methionine:uroporphyrin-III C-methyltransferase (EC 1.3.1.76), no gene assigned.
- Sirohydrochlorin + Fe2+ => 2 H+ + Siroheme in the cytosol. S-Adenosyl-L-methionine:uroporphyrin-III C-methyltransferase (EC 4.99.1.4), no gene assigned.
- Nicotinate ribonucleotide + Dimethylbenzimidazole => H+ + Niacin + alpha-Ribazole 5'-phosphate in the cytosol. Nicotinate-nucleotide:dimethylbenzimidazole phospho-D-ribosyltransferase (EC 2.4.2.21), no gene assigned.
- alpha-Ribazole 5'-phosphate + H2O => alpha-Ribazole + Phosphate in the cytosol. alpha-ribazole 5-phosphate phosphatase (EC 3.1.3.73), no gene assigned.
- 7(1)-Hydroxychlorophyll a + NADP => Chlorophyll b + NADPH + H+ in the cytosol. 7(1)-hydroxychlorophyll-a:NADP+ oxidoreductase (EC 1.1.1.294), no gene assigned.

Genes: WP_094879087.1, WP_176452168.1, WP_094880108.1

Subsystem: Porphyrin and chlorophyll metabolism